Path2Models BMID000000140554: Phenylalanine metabolism
Organism: Vibrio fischeri (strain MJ11)
10 reactions and 10 genes.
The model assigns no subsystems; reactions are grouped by the KEGG pathway of their KEGG reaction, so a group may be only a fragment of its pathway. Arrows are two-way because the pipeline did not curate directions.

1. Phenethylamine:oxygen oxidoreductase (deaminating), EC 1.4.3.21, 1.4.3.22, 1.4.3.4, 1.4.3.6
   H2O + dioxygen + phenylethylamine <-> NH4(+) + hydrogen peroxide + phenylacetaldehyde  (intracellular)
   Genes: VFMJ11_A1186
   KEGG R02613

2. L-phenylalanine:NAD+ oxidoreductase (deaminating), EC 1.4.1.20, 1.4.1.9
   H2O + NAD(+) + L-phenylalanine <-> H(+) + NADH(2-) + NH4(+) + keto-phenylpyruvate  (intracellular)
   Genes: VFMJ11_1097 or VFMJ11_1581 or VFMJ11_A0319
   KEGG R00688

3. phenylpropanoate:NAD+ delta2-oxidoreductase, EC 1.3.1.31
   H(+) + NADH(2-) + (2E)-3-phenylprop-2-enoate <-> 3-phenylpropionate + NAD(+)  (intracellular)
   Genes: VFMJ11_A0422
   KEGG R02252

4. acetaldehyde:NAD+ oxidoreductase (CoA-acetylating), EC 1.2.1.10
   H(+) + NADH(2-) + acetyl-CoA(4-) <-> CoA + acetaldehyde + NAD(+)  (intracellular)
   Genes: VFMJ11_0957
   KEGG R00228

5. (S)-3-hydroxyacyl-CoA:NAD+ oxidoreductase, EC 1.1.1.157, 1.1.1.35
   H(+) + NADH(2-) + 3-oxoadipyl-CoA(5-) <-> 3-hydroxyadipyl-CoA + NAD(+)  (intracellular)
   Genes: VFMJ11_0024 or VFMJ11_1943
   KEGG R06941

6. (3S)-3-hydroxyacyl-CoA hydro-lyase, EC 4.2.1.17
   H2O + 2,3-didehydroadipoyl-CoA <-> 3-hydroxyadipyl-CoA  (intracellular)
   Genes: VFMJ11_0024 or VFMJ11_1943
   KEGG R06942

7. L-Phenylalanine:oxygen oxidoreductase (deaminating), EC 1.4.3.2
   H2O + dioxygen + L-phenylalanine <-> NH4(+) + keto-phenylpyruvate + hydrogen peroxide  (intracellular)
   Genes: VFMJ11_1097 or VFMJ11_1581 or VFMJ11_A0319
   KEGG R00689

8. L-Phenylalanine:2-oxoglutarate aminotransferase, EC 2.6.1.1, 2.6.1.24, 2.6.1.42, 2.6.1.5, 2.6.1.57, 2.6.1.58, 2.6.1.60, 2.6.1.7, 2.6.1.9
   2-oxoglutarate + L-phenylalanine <-> keto-phenylpyruvate + L-glutamate  (intracellular)
   Genes: VFMJ11_1581 or VFMJ11_1097 or VFMJ11_A0319
   KEGG R00694

9. L-phenylalanine:pyruvate aminotransferase, EC 2.6.1.58
   pyruvate + L-phenylalanine <-> keto-phenylpyruvate + L-alanine zwitterion  (intracellular)
   Genes: VFMJ11_1097 or VFMJ11_1581 or VFMJ11_A0319
   KEGG R00692

10. Succinyl-CoA:acetyl-CoA C-acyltransferase, EC 2.3.1.-, 2.3.1.16, 2.3.1.174
   CoA + 3-oxoadipyl-CoA(5-) <-> acetyl-CoA(4-) + succinyl-CoA(5-)  (intracellular)
   Genes: VFMJ11_0023 or VFMJ11_1944
   KEGG R00829

Genes: VFMJ11_A1186, VFMJ11_1581, VFMJ11_1097, VFMJ11_A0319, VFMJ11_A0422, VFMJ11_0023, VFMJ11_1944, VFMJ11_0957, VFMJ11_0024, VFMJ11_1943